One subsystem of AGORA2 Staphylococcus aureus subsp aureus ATCC BAA 39, a genome-scale metabolic model of Staphylococcus aureus subsp aureus ATCC BAA 39, version 2.01: 11 reactions and 12 genes.

reaction | equation | compartment | EC | gene rule | PMID
3-deoxy-D-arabino-heptulosonate 7-phosphate synthetase | D-Erythrose 4-phosphate + Water + Phosphoenolpyruvate → 2-Dehydro-3-deoxy-D-arabino-heptonate 7-phosphate + hydrogenphosphate | cytosol | 4.1.2.15 | unknown gene and HMPREF0783_RS11585 and unknown gene | -
3-dehydroquinate synthase | 2-Dehydro-3-deoxy-D-arabino-heptonate 7-phosphate → 3-Dehydroquinate + hydrogenphosphate | cytosol | 4.2.3.4 | HMPREF0783_RS12995 | -
3-dehydroquinate dehydratase, irreversible | 3-Dehydroquinate → 3-Dehydroshikimate + Water | cytosol | 4.2.1.10 | HMPREF0783_RS16130 | -
shikimate dehydrogenase | 3-Dehydroshikimate + proton + Nicotinamide adenine dinucleotide phosphate - reduced ⇌ Nicotinamide adenine dinucleotide phosphate + Shikimate | cytosol | 1.1.1.25 | HMPREF0783_RS12305 | -
shikimate kinase | ATP + Shikimate → ADP + proton + Shikimate 5-phosphate | cytosol | 2.7.1.71 | 862516.3.1747_1.peg | -
3-phosphoshikimate 1-carboxyvinyltransferase | Phosphoenolpyruvate + Shikimate 5-phosphate ⇌ 5-O-(1-Carboxyvinyl)-3-phosphoshikimate + hydrogenphosphate | cytosol | 2.5.1.19 | 862516.3.1824_6.peg | -
chorismate synthase | 5-O-(1-Carboxyvinyl)-3-phosphoshikimate → chorismate + hydrogenphosphate | cytosol | 4.2.3.5 | 862516.3.1822_9.peg | -
chorismate mutase | chorismate → Prephenate | cytosol | 5.4.99.5 | 862516.3.1549_10.peg | -
L-arogenate:2-oxoglutarate aminotransferase | L-Arogenate + Oxaloacetate ⇌ L-aspartate + Prephenate | cytosol | 2.6.1.57 | 862516.3.1497_21.peg or 862516.3.2558_17.peg | -
prephenate dehydratase | proton + Prephenate → Carbon dioxide + Water + keto-phenylpyruvate | cytosol | 4.2.1.51 | 862516.3.1474_13.peg or 862516.3.1475_13.peg | -
Phenylalanine Transaminase | 2-Oxoglutarate + L-phenylalanine ⇌ L-glutamate + keto-phenylpyruvate | cytosol | 2.6.1.1, 2.6.1.42, 2.6.1.5, 2.6.1.57, 2.6.1.58, 2.6.1.9 | 862516.3.1497_21.peg or 862516.3.2558_17.peg | -

Genes: 862516.3.1549_10.peg, 862516.3.1822_9.peg, HMPREF0783_RS11585, HMPREF0783_RS12995, HMPREF0783_RS16130, 862516.3.1497_21.peg, 862516.3.2558_17.peg, 862516.3.1474_13.peg, 862516.3.1475_13.peg, 862516.3.1824_6.peg, HMPREF0783_RS12305, 862516.3.1747_1.peg

Subsystem: Phenylalanine metabolism